Exchange and demand reactions in Anaerococcus prevotii DSM 20548
Subsystem of EMBL GEMs Anaerococcus prevotii DSM 20548, a genome-scale metabolic model of Anaerococcus prevotii DSM 20548. It holds 144 reactions.

Boundary reactions, extracellular space, both ways: D-Glucose; H2O; 1,4-alpha-D-glucan; Meso-2,6-Diaminoheptanedioate; H+; 2 Hydroxymethyl phenol; 2-Phosphoglycolate; L-Leucine; 3-Oxoadipate; 4-Aminobenzoate; L-Alanine; Chloride; Dextrin; L-Arabinose; Acetoacetate; Acetaldehyde; N-Acetyl-D-glucosamine; N-Acetyl-D-mannosamine; N-Acetylmuramate; Phosphate; Riboflavin; Adenosine; Ammonium; Adenine; Agmatine; L-Malate; D-Alanyl-D-alanine; D-Alanine; Glycine; L-Serine; L-Threonine; L-Arginine; Cys-Gly; Maltose; Maltotriose; Fe3+; Arbutin; L-Lysine; Ornithine; L-Aspartate; L-Phenylalanine; Arsenite; Arsenate; Potassium; Cellobiose; Methanol; Alpha Methyl D glucoside; Beta Methylglucoside; Butanesulfonate; Benzoate; Calcium; 1,5-Diaminopentane; Cellulose (n=6 repeating units); Magnesium; Mn2+; Co2+; Zinc; Succinate; Formate; CO2; Coenzyme A; Cytosine; Cu2+; O2; L-Glutamate; Cytidine; Deoxyadenosine; Deoxycytidine; Dodecanoate (n-C12:0); 2-Dehydro-3-deoxy-D-gluconate; Dihydroxyacetone; Deoxyribose; D-Serine; Deoxyuridine; Fe2+; Folate; D-Fructose; Fumarate; D-Galactose; Galactitol; D-Glucosamine; Reduced glutathione; D-Glucuronate; Glycerol 3-phosphate; D-Glyceraldehyde; Glycerol; Oxidized glutathione; Hydrogen peroxide; Guanine; Hydrogen sulfide; L-Histidine; Hydroquinone; Hypoxanthine; L-Isoleucine; Lactose; L-alanine-L-glutamate; L-Lactate; D-Mannose; Two linked disacharide pentapeptide murein units (uncrosslinked, middle of chain); Two disacharide linked murein units, pentapeptide crosslinked tetrapeptide (A2pm->D-ala) (middle of chain); Two disacharide linked murein units, pentapeptide corsslinked tripeptide (A2pm->A2pm) (middle of chain); Three linked disacharide pentapeptide murein units (uncrosslinked, middle of chain); Three disacharide linked murein units (pentapeptide crosslinked tetrapeptide (A2pm->D-ala) tetrapeptide corsslinked tetrapeptide (A2pm->D-ala)) (middle of chain); Two disacharide linked murein units, tetrapeptide corsslinked tetrapeptide (A2pm->D-ala) (middle of chain); Three disacharide linked murein units (tetrapeptide crosslinked tetrapeptide (A2pm->D-ala) & tetrapeptide corsslinked tetrapeptide (A2pm->D-ala)) (middle of chain); Two linked disacharide pentapeptide and tetrapeptide murein units (uncrosslinked, middle of chain); Two linked disacharide tetrapeptide murein units (uncrosslinked, middle of chain); Two linked disacharide tetrapeptide and tripeptide murein units (uncrosslinked, middle of chain); Two linked disacharide pentapeptide and tripeptide murein units (uncrosslinked, middle of chain); Melibiose; L-Methionine; Molybdate; Undecaprenyl-diphospho-N-acetylmuramoyl-(N-acetylglucosamine)-L-ala-D-glu-meso-2,6-diaminopimeloyl-D-ala-D-ala; Undecaprenyl diphosphate; Nicotinate; Nitrate; Uridine; (R)-Pantothenate; L-Prolinylglycine; Putrescine; Pullulan (n=1200 repeat units, alpha-1,4 and alph-1,6 bounds); Pyruvate; Sulfate; L-Tryptophan; L-Tyrosine; L-Valine; Raffinose; Spermidine; Urea; D-Ribose; Salicin; D-Sorbitol; Sulfur; Sucrose; Thiamin; Thymidine; Trehalose; Trithionate; Undecaprenyl phosphate; Uracil; Xanthine.
Boundary reactions, cytosol, leaves the system: 4-Hydroxy-benzyl alcohol; 5'-deoxyribose; Molybdate.